Organism: Homo sapiens
Category: Metabolic

Reactions and transport:
1. NADH + Dihydroxyacetone phosphate + Hydrogen Ion => NAD + Glycerol 3-phosphate; catalyst: Glycerol-3-phosphate dehydrogenase [NAD(+)], cytoplasmic (GPD1)
2. Eicosanoyl-CoA + Glycerol 3-phosphate => Coenzyme A + LPA(20:0/0:0); catalyst: Glycerol-3-phosphate acyltransferase 1, mitochondrial (GPAM)
3. LPA(20:0/0:0) + Nonadecanoyl-CoA => Coenzyme A + PA(20:0/19:0); catalyst: 1-acyl-sn-glycerol-3-phosphate acyltransferase alpha (AGPAT1)
4. Water + PA(20:0/19:0) => DG(20:0/19:0/0:0) + Phosphate; catalyst: Phosphatidate phosphatase LPIN1 (LPIN1)
5. DG(20:0/19:0/0:0) + Palmityl-CoA => Coenzyme A + TG(20:0/19:0/16:0); catalyst: Diacylglycerol O-acyltransferase 1 (DGAT1)

Linked pathways:
Glycolysis via Dihydroxyacetone phosphate

Proteins:
Glycerol-3-phosphate acyltransferase 1, mitochondrial (GPAM, Q9HCL2); Glycerol-3-phosphate dehydrogenase [NAD(+)], cytoplasmic (GPD1, P21695); 1-acyl-sn-glycerol-3-phosphate acyltransferase alpha (AGPAT1, Q99943); Diacylglycerol O-acyltransferase 1 (DGAT1, O75907); Phosphatidate phosphatase LPIN1 (LPIN1, Q14693)

Metabolites:
Coenzyme A; DG(20:0/19:0/0:0); Dihydroxyacetone phosphate; Eicosanoyl-CoA; Glycerol 3-phosphate; Hydrogen Ion; LPA(20:0/0:0); NAD; NADH; Nonadecanoyl-CoA; PA(20:0/19:0); Palmityl-CoA; Phosphate; TG(20:0/19:0/16:0); Water

Description:
A triglyceride (TG, triacylglycerol, TAG, or triacylglyceride) is an ester derived from glycerol and three fatty acids. Triglycerides are the main constituents of body fat in humans and other animals, as well as vegetable fat. They are also present in the blood to enable the bidirectional transference of adipose fat and blood glucose from the liver, and are a major component of human skin oils. (Wikipedia) De novo biosynthesis of triglycerides is also known as the phosphatidic acid pathway, and it is mainly associated with the liver and adipose tissue. All membrane-localized enzymes are coloured dark green in the image. First, dihydroxyacetone phosphate (or glycerone phosphate) from glycolysis is used by the cytosolic enzyme glycerol-3-phosphate dehydrogenase [NAD(+)] to synthesize sn-glycerol 3-phosphate. Second, the mitochondrial outer membrane enzyme glycerol-3-phosphate acyltransferase esterifies an acyl-group to the sn-1 position of sn-glycerol 3-phosphate to form 1-acyl-sn-glycerol 3-phosphate (lysophosphatidic acid or LPA). The next three steps are localized to the endoplasmic reticulum membrane. The enzyme 1-acyl-sn-glycerol-3-phosphate acyltransferase converts LPA into phosphatidic acid (1,2-diacyl-sn-glycerol 3-phosphate) by esterifying an acyl-group to the sn-2 position of the glycerol backbone. Next, magnesium-dependent phosphatidate phosphatase catalyzes the conversion of phosphatidic acid into diacylglycerol. Last, the enzyme diacylglycerol O-acyltransferase synthesizes triacylglycerol from diacylglycerol and a fatty acyl-CoA.

References:
PMID 18238778, PMID 21873652, PMID 16214399, PMID 8944226, PMID 24549054, PMID 7772607, PMID 14702039, PMID 17974005

Pathway: De Novo Triacylglycerol Biosynthesis TG(20:0/19:0/16:0) (SMP0026229, PW027104)